AGORA2 Escherichia coli MS 84 1: Benzoate degradation
Organism: Escherichia coli MS 84 1
3 reactions and 2 genes.

1. 3-oxoadipyl-CoA thiolase (3OXCOAT), EC 2.3.1.174
   CoA + 3-Oxoadipyl-CoA → Acetyl-CoA + Succinyl-CoA  (cytosol)

2. 1,2-dihydrodihydroxybenzoate dehydrogenase (BZDIOLDH), EC 1.3.1.25
   cis-1,2-dihydroxycyclohexa-3,5-diene-1-carboxylate + NAD+ → Catechol + CO2 + H+ + NADH  (cytosol)
   Genes: WP_000347660.1
   MetaNetX MNXR989

3. benzoylformate carboxy-lyase (BZLFCL)
   Benzoylformate + H+ ⇌ Benzaldehyde + CO2  (cytosol)
   Genes: HMPREF9536_RS13035

Genes: WP_000347660.1, HMPREF9536_RS13035